Pathway: Biosynthesis of secondary metabolites - Acidithiobacillus sibiricus A1
KEGG pathway asib01110
Organism: Acidithiobacillus sibiricus A1 (Prokaryotes > Bacteria > other Pseudomonadota > Acidithiobacillales)
Derived from the reference map by orthology, which does not show that the pathway is active here.
Only part of this genome's gene assignments is listed here.
Class: Pathway map

[Reactions]
- Pyruvate <=> (S)-2-Acetolactate. (S)-2-Acetolactate + CO2 <=> 2 Pyruvate (R00226, EC 2.2.1.6). Catalysed by acetolactate synthase I/III small subunit: ilvN (R4T48_00705).
- 2-Oxobutanoate <=> (S)-2-Aceto-2-hydroxybutanoate. Pyruvate + 2-Oxobutanoate <=> (S)-2-Aceto-2-hydroxybutanoate + CO2 (R08648, EC 2.2.1.6). Catalysed by acetolactate synthase I/III small subunit: ilvN.
- 3-(Imidazol-4-yl)-2-oxopropyl phosphate <=> L-Histidinol phosphate. L-Histidinol phosphate + 2-Oxoglutarate <=> 3-(Imidazol-4-yl)-2-oxopropyl phosphate + L-Glutamate (R03243, EC 2.6.1.9). Catalysed by histidinol-phosphate aminotransferase: hisC (R4T48_04940), hisC (R4T48_12005).
- L-Glutamate <=> L-Glutamyl-tRNA(Glu). tRNA(Glu) + L-Glutamate + ATP <=> L-Glutamyl-tRNA(Glu) + Diphosphate + AMP (R05578, EC 6.1.1.17). Catalysed by glutamyl-tRNA synthetase: gltX (R4T48_12140).
- L-Glutamyl-tRNA(Glu) <=> (S)-4-Amino-5-oxopentanoate. L-Glutamyl-tRNA(Glu) + NADPH + H+ <=> (S)-4-Amino-5-oxopentanoate + tRNA(Glu) + NADP+ (R04109, EC 1.2.1.70). Catalysed by glutamyl-tRNA reductase: hemA (R4T48_10690).
- Glycine <=> Ammonia. Glycine + Tetrahydrofolate + NAD+ <=> 5,10-Methylenetetrahydrofolate + Ammonia + CO2 + NADH + H+ (R01221, EC 1.4.1.27). Catalysed by glycine cleavage system T protein (aminomethyltransferase): gcvT (R4T48_01725).
- GTP <=> 2,5-Diamino-6-(5-phospho-D-ribosylamino)pyrimidin-4(3H)-one. GTP + 4 H2O <=> Formate + 2,5-Diamino-6-(5-phospho-D-ribosylamino)pyrimidin-4(3H)-one + 2 Orthophosphate (R00425, EC 3.5.4.25). Catalysed by 3,4-dihydroxy 2-butanone 4-phosphate synthase / GTP cyclohydrolase II: ribB (R4T48_11565).
- D-Ribulose 5-phosphate <=> L-3,4-Dihydroxybutan-2-one 4-phosphate. D-Ribulose 5-phosphate <=> L-3,4-Dihydroxybutan-2-one 4-phosphate + Formate (R07281, EC 4.1.99.12). Catalysed by 3,4-dihydroxy 2-butanone 4-phosphate synthase / GTP cyclohydrolase II: ribB.
- 2-C-Methyl-D-erythritol 2,4-cyclodiphosphate <=> 1-Hydroxy-2-methyl-2-butenyl 4-diphosphate. 2-C-Methyl-D-erythritol 2,4-cyclodiphosphate + 2 Reduced ferredoxin <=> 1-Hydroxy-2-methyl-2-butenyl 4-diphosphate + H2O + 2 Oxidized ferredoxin (R08689, EC 1.17.7.1). Catalysed by (E)-4-hydroxy-3-methylbut-2-enyl-diphosphate synthase: ispG (R4T48_03885).
- 2-C-Methyl-D-erythritol 2,4-cyclodiphosphate <=> 1-Hydroxy-2-methyl-2-butenyl 4-diphosphate. 1-Hydroxy-2-methyl-2-butenyl 4-diphosphate + H2O + Oxidized flavodoxin <=> 2-C-Methyl-D-erythritol 2,4-cyclodiphosphate + Reduced flavodoxin (R10859, EC 1.17.7.3). Catalysed by (E)-4-hydroxy-3-methylbut-2-enyl-diphosphate synthase: ispG.
- L-Methionine <=> S-Adenosyl-L-methionine. Orthophosphate + Diphosphate + S-Adenosyl-L-methionine <=> ATP + L-Methionine + H2O (R00177, EC 2.5.1.6). Catalysed by S-adenosylmethionine synthetase: metK (R4T48_11015).
- (2S,4S)-4-Hydroxy-2,3,4,5-tetrahydrodipicolinate <=> 2,3,4,5-Tetrahydrodipicolinate. 2,3,4,5-Tetrahydrodipicolinate + NAD+ + H2O <=> (2S,4S)-4-Hydroxy-2,3,4,5-tetrahydrodipicolinate + NADH + H+ (R04198, EC 1.17.1.8). Catalysed by 4-hydroxy-tetrahydrodipicolinate reductase: dapB (R4T48_06495).
- (2S,4S)-4-Hydroxy-2,3,4,5-tetrahydrodipicolinate <=> 2,3,4,5-Tetrahydrodipicolinate. 2,3,4,5-Tetrahydrodipicolinate + NADP+ + H2O <=> (2S,4S)-4-Hydroxy-2,3,4,5-tetrahydrodipicolinate + NADPH + H+ (R04199, EC 1.17.1.8). Catalysed by 4-hydroxy-tetrahydrodipicolinate reductase: dapB.
- 2-Dehydro-3-deoxy-D-arabino-heptonate 7-phosphate <=> 3-Dehydroquinate. 2-Dehydro-3-deoxy-D-arabino-heptonate 7-phosphate <=> 3-Dehydroquinate + Orthophosphate (R03083, EC 4.2.3.4). Catalysed by 3-dehydroquinate synthase: aroB (R4T48_00645).
- D-Glucose 1-phosphate <=> ADP-glucose. ATP + D-Glucose 1-phosphate <=> Diphosphate + ADP-glucose (R00948, EC 2.7.7.27). Catalysed by glucose-1-phosphate adenylyltransferase: glgC (R4T48_11305).
- Phenylpyruvate <=> L-Phenylalanine. L-Phenylalanine + 2-Oxoglutarate <=> Phenylpyruvate + L-Glutamate (R00694, EC 2.6.1.9). Catalysed by histidinol-phosphate aminotransferase: hisC.
- L-Glutamate + L-Cysteine => gamma-L-Glutamyl-L-cysteine. ATP + L-Glutamate + L-Cysteine <=> ADP + Orthophosphate + gamma-L-Glutamyl-L-cysteine (R00894, EC 6.3.2.2). Catalysed by glutamate---cysteine ligase: gshA (R4T48_08380).
- Acetyl-CoA <=> Malonyl-CoA. ATP + Acetyl-CoA + HCO3- <=> ADP + Orthophosphate + Malonyl-CoA (R00742, EC 6.4.1.2). Catalysed by acetyl-CoA carboxylase, biotin carboxylase subunit: accC (R4T48_08695).
- Acetate <=> Acetyl-CoA. ATP + Acetate + CoA <=> AMP + Diphosphate + Acetyl-CoA (R00235, EC 6.2.1.1). Catalysed by acetyl-CoA synthetase: acs (R4T48_02160).
- Pyruvate <=> Phosphoenolpyruvate. ATP + Pyruvate <=> ADP + Phosphoenolpyruvate (R00200, EC 2.7.1.40). Catalysed by pyruvate kinase: pyk (R4T48_02200), pyk (R4T48_10455).
- L-Tyrosine <=> 3-(4-Hydroxyphenyl)pyruvate. L-Tyrosine + 2-Oxoglutarate <=> 3-(4-Hydroxyphenyl)pyruvate + L-Glutamate (R00734, EC 2.6.1.9). Catalysed by histidinol-phosphate aminotransferase: hisC.
- Menaquinone <=> Menaquinol. Menaquinone + H+ + NADH <=> Menaquinol + NAD+ (R02964, EC 1.6.5.2). Catalysed by NAD(P)H dehydrogenase (quinone): wrbA (R4T48_02295).
- Phylloquinol <=> Phylloquinone. Phylloquinone + NADH + H+ <=> Phylloquinol + NAD+ (R03816, EC 1.6.5.2). Catalysed by NAD(P)H dehydrogenase (quinone): wrbA.
- L-Serine <=> Pyruvate. L-Serine <=> Pyruvate + Ammonia (R00220, EC 4.3.1.19). Catalysed by threonine dehydratase: ilvA (R4T48_05355).
- L-Homocysteine <=> L-Methionine. 5-Methyltetrahydropteroyltri-L-glutamate + L-Homocysteine <=> Tetrahydropteroyltri-L-glutamate + L-Methionine (R04405, EC 2.1.1.14). Catalysed by 5-methyltetrahydropteroyltriglutamate--homocysteine methyltransferase: metE (R4T48_07130).
- D-Glyceraldehyde 3-phosphate <=> 3-Phospho-D-glyceroyl phosphate. D-Glyceraldehyde 3-phosphate + Orthophosphate + NAD+ <=> 3-Phospho-D-glyceroyl phosphate + NADH + H+ (R01061, EC 1.2.1.12). Catalysed by glyceraldehyde 3-phosphate dehydrogenase (phosphorylating): gap (R4T48_10445).
- D-Fructose 6-phosphate <=> D-Fructose 1,6-bisphosphate. D-Fructose 1,6-bisphosphate + H2O <=> D-Fructose 6-phosphate + Orthophosphate (R00762, EC 3.1.3.11). Catalysed by fructose-1,6-bisphosphatase II: glpX (R4T48_10435).
- (S)-Malate <=> Fumarate. (S)-Malate <=> Fumarate + H2O (R01082, EC 4.2.1.2). Catalysed by fumarate hydratase, class II: fumC (R4T48_05925).
- 6-Phospho-D-gluconate <=> D-Ribulose 5-phosphate. 6-Phospho-D-gluconate + NADP+ <=> D-Ribulose 5-phosphate + CO2 + NADPH + H+ (R01528, EC 1.1.1.44). Catalysed by 6-phosphogluconate dehydrogenase: gnd (R4T48_05135).
- 6-Phospho-D-gluconate <=> D-Ribulose 5-phosphate. 6-Phospho-D-gluconate + NAD+ <=> D-Ribulose 5-phosphate + CO2 + NADH + H+ (R10221, EC 1.1.1.343). Catalysed by 6-phosphogluconate dehydrogenase: gnd.
- Succinate <=> Succinyl-CoA. ATP + Succinate + CoA <=> ADP + Orthophosphate + Succinyl-CoA (R00405, EC 6.2.1.5). Catalysed by succinyl-CoA synthetase alpha subunit: sucD (R4T48_12165); succinyl-CoA synthetase beta subunit: sucC (R4T48_12155).
- L-Threonine <=> 2-Oxobutanoate. L-Threonine <=> 2-Oxobutanoate + Ammonia (R00996, EC 4.3.1.19). Catalysed by threonine dehydratase: ilvA.
- Xanthosine 5'-phosphate <=> Xanthosine. Xanthosine 5'-phosphate + H2O <=> Xanthosine + Orthophosphate (R02719, EC 3.1.3.5). Catalysed by 5'/3'-nucleotidase: surE (R4T48_10795).
- 5-Phosphoribosylamine <=> 5-Phospho-alpha-D-ribose 1-diphosphate. 5-Phosphoribosylamine + Diphosphate + L-Glutamate <=> L-Glutamine + 5-Phospho-alpha-D-ribose 1-diphosphate + H2O (R01072, EC 2.4.2.14). Catalysed by amidophosphoribosyltransferase: purF (R4T48_04295).
- 5'-Phosphoribosyl-N-formylglycinamide <=> 2-(Formamido)-N1-(5'-phosphoribosyl)acetamidine. ATP + 5'-Phosphoribosyl-N-formylglycinamide + L-Glutamine + H2O <=> ADP + Orthophosphate + 2-(Formamido)-N1-(5'-phosphoribosyl)acetamidine + L-Glutamate (R04463, EC 6.3.5.3). Catalysed by phosphoribosylformylglycinamidine synthase: purL (R4T48_04480).
- 2-(Formamido)-N1-(5'-phosphoribosyl)acetamidine <=> Aminoimidazole ribotide. ATP + 2-(Formamido)-N1-(5'-phosphoribosyl)acetamidine <=> ADP + Orthophosphate + Aminoimidazole ribotide (R04208, EC 6.3.3.1). Catalysed by phosphoribosylformylglycinamidine cyclo-ligase: purM (R4T48_00380).
